Lactobacillus acidophilus strain LA1 (Tjmoutinho/Lactobacillus): Purine metabolism
Organism: Lactobacillus acidophilus
45 reactions and 34 genes.
The model file names no subsystems; reactions are grouped by the subsystem or pathway that their identifiers have in BiGG, VMH, KEGG or MetaCyc, so a group may be only a fragment of its pathway.

1. ATP phosphohydrolase (protein-secreting), EC 3.6.1.15, 3.6.1.3, 3.6.1.5
   H2O + ATP → ADP + Phosphate + H+  (cytosol)
   Genes: 1579__SBML_DOTPSBML_DOT__peg_._1621

2. guanosine-3',5'-bis(diphosphate) 3'-diphosphohydrolase, EC 3.1.7.2
   H2O + Guanosine 3',5'-bis(diphosphate) → PPi + GDP  (cytosol)
   Genes: 1579__SBML_DOTPSBML_DOT__peg_._904

3. ATP:AMP phosphotransferase, EC 2.7.4.3
   ATP + AMP + H+ ⇌ 2 ADP  (cytosol)
   Genes: 1579__SBML_DOTPSBML_DOT__peg_._301

4. 2'-Deoxyguanosine 5'-triphosphate:oxydized-thioredoxin 2'-oxidoreductase, EC 1.17.4.2
   GTP + trdrd → H2O + dGTP + trdox  (cytosol)
   Genes: 1579__SBML_DOTPSBML_DOT__peg_._156

5. ATP:deoxyguanosine 5'-phosphotransferase, EC 2.7.1.113
   ATP + Deoxyguanosine ⇌ ADP + H+ + dGMP  (cytosol)
   Genes: ((1579__SBML_DOTPSBML_DOT__peg_._1889 or 1579__SBML_DOTPSBML_DOT__peg_._1890) and (1579__SBML_DOTPSBML_DOT__peg_._1889 or 1579__SBML_DOTPSBML_DOT__peg_._1890)) or (1579__SBML_DOTPSBML_DOT__peg_._1889 or 1579__SBML_DOTPSBML_DOT__peg_._1890)

6. ATP:(d)GMP phosphotransferase, EC 2.7.4.12, 2.7.4.8
   ATP + H+ + dGMP ⇌ ADP + dGDP  (cytosol)
   Genes: 1579__SBML_DOTPSBML_DOT__peg_._1276 or 1579__SBML_DOTPSBML_DOT__peg_._1276

7. Adenosine ribohydrolase, EC 3.2.2.1, 3.2.2.7, 3.2.2.8
   H2O + Adenosine ⇌ D-Ribose + Adenine  (cytosol)
   Genes: 1579__SBML_DOTPSBML_DOT__peg_._838

8. Xanthosine ribohydrolase, EC 3.2.2.1, 3.2.2.8
   H2O + Xanthosine ⇌ D-Ribose + XAN  (cytosol)
   Genes: 1579__SBML_DOTPSBML_DOT__peg_._838

9. Inosine ribohydrolase, EC 3.2.2.1, 3.2.2.2, 3.2.2.8
   H2O + Inosine ⇌ D-Ribose + HYXN  (cytosol)
   Genes: 1579__SBML_DOTPSBML_DOT__peg_._838

10. Guanosine ribohydrolase, EC 3.2.2.1, 3.2.2.8
   H2O + Guanosine ⇌ D-Ribose + Guanine  (cytosol)
   Genes: 1579__SBML_DOTPSBML_DOT__peg_._838

11. GMP:diphosphate 5-phospho-alpha-D-ribosyltransferase, EC 2.4.2.22, 2.4.2.7, 2.4.2.8
   PRPP + Guanine → PPi + H+ + GMP  (cytosol)
   Genes: 1579__SBML_DOTPSBML_DOT__peg_._593

12. inosine-5'-phosphate:NADP+ oxidoreductase (aminating), EC 1.6.6.8, 1.7.1.7
   NADPH + 2 H+ + GMP → NADP + NH3 + IMP  (cytosol)
   Genes: 1579__SBML_DOTPSBML_DOT__peg_._1835

13. IMP:L-aspartate ligase (GDP-forming), EC 6.3.4.4
   GTP + L-Aspartate + IMP → Phosphate + GDP + 2 H+ + Adenylosuccinate  (cytosol)
   Genes: 1579__SBML_DOTPSBML_DOT__peg_._1834

14. N6-(1,2-dicarboxyethyl)AMP AMP-lyase (fumarate-forming), EC 4.3.2.2
   Adenylosuccinate ⇌ AMP + Fumarate  (cytosol)
   Genes: 1579__SBML_DOTPSBML_DOT__peg_._1833 or 1579__SBML_DOTPSBML_DOT__peg_._1833

15. 1-(5'-Phosphoribosyl)-5-amino-4-(N-succinocarboxamide)-imidazole AMP-lyase, EC 4.3.2.2
   SAICAR ⇌ H+ + Fumarate + AICAR  (cytosol)
   Genes: 1579__SBML_DOTPSBML_DOT__peg_._1833 or 1579__SBML_DOTPSBML_DOT__peg_._1833

16. 10-Formyltetrahydrofolate:5'-phosphoribosyl-5-amino-4-imidazolecarboxamide formyltransferase, EC 2.1.2.3
   10-Formyltetrahydrofolate + AICAR ⇌ Tetrahydrofolate + FAICAR  (cytosol)
   Genes: 1579__SBML_DOTPSBML_DOT__peg_._1500 and 1579__SBML_DOTPSBML_DOT__peg_._1500

17. 10-Formyltetrahydrofolate:5'-phosphoribosylglycinamide formyltransferase, EC 2.1.2.2
   10-Formyltetrahydrofolate + GAR ⇌ H+ + Tetrahydrofolate + N-Formyl-GAR  (cytosol)
   Genes: 1579__SBML_DOTPSBML_DOT__peg_._1501 or 1579__SBML_DOTPSBML_DOT__peg_._1501

18. 5'-Phosphoribosylformylglycinamide:L-glutamine amido-ligase (ADP-forming), EC 6.3.5.3
   H2O + ATP + L-Glutamine + N-Formyl-GAR → ADP + Phosphate + L-Glutamate + H+ + 5'-Phosphoribosylformylglycinamidine  (cytosol)
   Genes: 1579__SBML_DOTPSBML_DOT__peg_._1504 and 1579__SBML_DOTPSBML_DOT__peg_._1505 and 1579__SBML_DOTPSBML_DOT__peg_._1506

19. 2-(Formamido)-N1-(5-phosphoribosyl)acetamidine cyclo-ligase (ADP-forming), EC 6.3.3.1
   ATP + 5'-Phosphoribosylformylglycinamidine ⇌ ADP + Phosphate + H+ + AIR  (cytosol)
   Genes: 1579__SBML_DOTPSBML_DOT__peg_._1502 or 1579__SBML_DOTPSBML_DOT__peg_._1502

20. IMP 1,2-hydrolase (decyclizing), EC 2.1.2.3, 3.5.4.10
   H2O + IMP ⇌ FAICAR  (cytosol)
   Genes: 1579__SBML_DOTPSBML_DOT__peg_._1500 and 1579__SBML_DOTPSBML_DOT__peg_._1500

21. IMP:NAD+ oxidoreductase, EC 1.1.1.205
   H2O + NAD + IMP ⇌ NADH + H+ + XMP  (cytosol)
   Genes: 1579__SBML_DOTPSBML_DOT__peg_._189

22. Xanthosine-5'-phosphate:L-glutamine amido-ligase (AMP-forming), EC 6.3.5.2
   H2O + ATP + L-Glutamine + XMP → PPi + AMP + L-Glutamate + 3 H+ + GMP  (cytosol)

23. ATP:GMP phosphotransferase, EC 2.7.4.8
   ATP + H+ + GMP ⇌ ADP + GDP  (cytosol)
   Genes: 1579__SBML_DOTPSBML_DOT__peg_._1276 or 1579__SBML_DOTPSBML_DOT__peg_._1276

24. Guanine aminohydrolase, EC 3.5.4.3
   H2O + H+ + Guanine → NH3 + XAN  (cytosol)
   Genes: 1579__SBML_DOTPSBML_DOT__peg_._1483

25. XMP:pyrophosphate phosphoribosyltransferase, EC 2.4.2.22, 2.4.2.8
   PRPP + XAN → PPi + H+ + XMP  (cytosol)
   Genes: 1579__SBML_DOTPSBML_DOT__peg_._593 or 1579__SBML_DOTPSBML_DOT__peg_._229

26. IMP:diphosphate phospho-D-ribosyltransferase, EC 2.4.2.8
   PRPP + HYXN → PPi + H+ + IMP  (cytosol)
   Genes: 1579__SBML_DOTPSBML_DOT__peg_._593

27. AMP:diphosphate phospho-D-ribosyltransferase, EC 2.4.2.7, 2.4.2.8
   PRPP + Adenine → PPi + AMP + H+  (cytosol)
   Genes: 1579__SBML_DOTPSBML_DOT__peg_._1200

28. 5-phosphoribosylamine:diphosphate phospho-alpha-D-ribosyltransferase (glutamate-amidating), EC 2.4.2.14
   H2O + L-Glutamine + PRPP → PPi + L-Glutamate + H+ + 5-Phosphoribosylamine  (cytosol)
   Genes: 1579__SBML_DOTPSBML_DOT__peg_._1503

29. 5-Phospho-D-ribosylamine:glycine ligase (ADP-forming), EC 6.3.4.13
   ATP + Glycine + 5-Phosphoribosylamine → ADP + Phosphate + H+ + GAR  (cytosol)
   Genes: 1579__SBML_DOTPSBML_DOT__peg_._1499

30. 1-(5-Phosphoribosyl)-5-amino-4-carboxyimidazole:L-aspartate ligase (ADP-forming), EC 6.3.2.6
   ATP + L-Aspartate + 5'-Phosphoribosyl-4-carboxy-5-aminoimidazole → ADP + Phosphate + H+ + SAICAR  (cytosol)
   Genes: 1579__SBML_DOTPSBML_DOT__peg_._1507 or 1579__SBML_DOTPSBML_DOT__peg_._1502

31. ADPribose ribophosphohydrolase, EC 3.6.1.-, 3.6.1.13, 3.6.1.21
   H2O + ADPribose → AMP + 2 H+ + ribose-5-phosphate  (cytosol)
   Genes: 1579__SBML_DOTPSBML_DOT__peg_._794

32. ATP:deoxyadenosine 5'-phosphotransferase, EC 2.7.1.76
   ATP + Deoxyadenosine ⇌ ADP + H+ + dAMP  (cytosol)
   Genes: (1579__SBML_DOTPSBML_DOT__peg_._1889 or 1579__SBML_DOTPSBML_DOT__peg_._1890) and (1579__SBML_DOTPSBML_DOT__peg_._1889 or 1579__SBML_DOTPSBML_DOT__peg_._1890)

33. ATP:dAMP phosphotransferase, EC 2.7.4.11, 2.7.4.3
   ATP + H+ + dAMP ⇌ ADP + dADP  (cytosol)
   Genes: 1579__SBML_DOTPSBML_DOT__peg_._301

34. 2'-Deoxyadenosine 5'-diphosphate:oxidized-thioredoxin 2'-oxidoreductase, EC 1.17.4.1
   ADP + trdrd → H2O + dADP + trdox  (cytosol)
   Genes: 1579__SBML_DOTPSBML_DOT__peg_._1699 and 1579__SBML_DOTPSBML_DOT__peg_._1700

35. ATP:GTP 3'-diphosphotransferase, EC 2.7.6.5
   ATP + GTP ⇌ AMP + 2 H+ + Guanosine 5'-triphosphate,3'-diphosphate  (cytosol)
   Genes: 1579__SBML_DOTPSBML_DOT__peg_._904 or (1579__SBML_DOTPSBML_DOT__peg_._1387 or 1579__SBML_DOTPSBML_DOT__peg_._628)

36. ATP diphosphate-lyase (cyclizing; 3',5'-cyclic-AMP-forming), EC 4.6.1.1
   ATP → PPi + H+ + cAMP  (cytosol)
   Genes: 1579__SBML_DOTPSBML_DOT__peg_._627 or 1579__SBML_DOTPSBML_DOT__peg_._627

37. 2',3'-Cyclic AMP 3'-nucleotidohydrolase, EC 3.1.4.16
   H2O + 2',3'-Cyclic AMP → H+ + 3'-AMP  (cytosol)
   Genes: 1579__SBML_DOTPSBML_DOT__peg_._923

38. 2',3'-Cyclic GMP 3'-nucleotidohydrolase, EC 3.1.4.16
   H2O + 2',3'-Cyclic GMP → H+ + Gp  (cytosol)
   Genes: 1579__SBML_DOTPSBML_DOT__peg_._923

39. ATP:adenosine 5'-phosphotransferase, EC 2.7.1.20, 2.7.1.74
   ATP + Adenosine ⇌ ADP + AMP + H+  (cytosol)
   Genes: 1579__SBML_DOTPSBML_DOT__peg_._1494

40. 2'-Deoxyguanosine 5'-diphosphate:oxidized-thioredoxin 2'-oxidoreductase, EC 1.17.4.1
   GDP + trdrd → H2O + dGDP + trdox  (cytosol)
   Genes: 1579__SBML_DOTPSBML_DOT__peg_._1699 and 1579__SBML_DOTPSBML_DOT__peg_._1700

41. 5-Hydroxyisourate amidohydrolase, EC 3.5.2.17
   H2O + 5-Hydroxyisourate → H+ + 5-Hydroxy-2-oxo-4-ureido-2,5-dihydro-1H-imidazole-5-carboxylate  (cytosol)
   Genes: 1579__SBML_DOTPSBML_DOT__peg_._1332

42. rxn04457
   5-Hydroxy-2-oxo-4-ureido-2,5-dihydro-1H-imidazole-5-carboxylate → CO2 + (R)-Allantoin  (cytosol)

43. Deoxyadenosine aminohydrolase, EC 3.5.4.4
   H2O + H+ + Deoxyadenosine → NH3 + Deoxyinosine  (cytosol)
   Genes: 1579__SBML_DOTPSBML_DOT__peg_._1483

44. Adenosine aminohydrolase, EC 3.5.4.4
   H2O + H+ + Adenosine → NH3 + Inosine  (cytosol)
   Genes: 1579__SBML_DOTPSBML_DOT__peg_._1483

45. 2'-Deoxyadenosine 5'-triphosphate:oxydized-thioredoxin 2'-oxidoreductase, EC 1.17.4.2
   ATP + trdrd → H2O + dATP + trdox  (cytosol)
   Genes: 1579__SBML_DOTPSBML_DOT__peg_._156

Genes: 1579__SBML_DOTPSBML_DOT__peg_._593, 1579__SBML_DOTPSBML_DOT__peg_._1621, 1579__SBML_DOTPSBML_DOT__peg_._1833, 1579__SBML_DOTPSBML_DOT__peg_._904, 1579__SBML_DOTPSBML_DOT__peg_._1835, 1579__SBML_DOTPSBML_DOT__peg_._301, 1579__SBML_DOTPSBML_DOT__peg_._156, 1579__SBML_DOTPSBML_DOT__peg_._1889, 1579__SBML_DOTPSBML_DOT__peg_._1890, 1579__SBML_DOTPSBML_DOT__peg_._838, 1579__SBML_DOTPSBML_DOT__peg_._1200, 1579__SBML_DOTPSBML_DOT__peg_._1503, 1579__SBML_DOTPSBML_DOT__peg_._1834, 1579__SBML_DOTPSBML_DOT__peg_._1276, 1579__SBML_DOTPSBML_DOT__peg_._1507, 1579__SBML_DOTPSBML_DOT__peg_._1502, 1579__SBML_DOTPSBML_DOT__peg_._229, 1579__SBML_DOTPSBML_DOT__peg_._1500, 1579__SBML_DOTPSBML_DOT__peg_._794, 1579__SBML_DOTPSBML_DOT__peg_._1499, 1579__SBML_DOTPSBML_DOT__peg_._1699, 1579__SBML_DOTPSBML_DOT__peg_._1700, 1579__SBML_DOTPSBML_DOT__peg_._1387, 1579__SBML_DOTPSBML_DOT__peg_._628, 1579__SBML_DOTPSBML_DOT__peg_._627, 1579__SBML_DOTPSBML_DOT__peg_._923, 1579__SBML_DOTPSBML_DOT__peg_._189, 1579__SBML_DOTPSBML_DOT__peg_._1504, 1579__SBML_DOTPSBML_DOT__peg_._1505, 1579__SBML_DOTPSBML_DOT__peg_._1506, 1579__SBML_DOTPSBML_DOT__peg_._1494, 1579__SBML_DOTPSBML_DOT__peg_._1332, 1579__SBML_DOTPSBML_DOT__peg_._1483, 1579__SBML_DOTPSBML_DOT__peg_._1501